Transport in Coprococcus comes (metagenomic species pangenome msp_0259)
Subsystem of Gut microbiome atlas model msp_0259, a genome-scale metabolic model of Coprococcus comes (metagenomic species pangenome msp_0259). It holds 156 reactions.
The model file names no subsystems; reactions are grouped by the subsystem or pathway that their identifiers have in BiGG, VMH, KEGG or MetaCyc, so a group may be only a fragment of its pathway.

1. t_Cl
   Cl- [boundary] <=> Cl- [cytosol]

2. t_Sulfate
   Sulfate [boundary] <=> Sulfate [cytosol]

3. t_Cu2+
   Cu2+ [boundary] <=> Cu2+ [cytosol]

4. t_Mg
   Mg [boundary] <=> Mg [cytosol]

5. t_Ca2+
   Ca2+ [boundary] <=> Ca2+ [cytosol]

6. t_NH3
   NH3 [boundary] <=> NH3 [cytosol]

7. t_H2O
   H2O [boundary] <=> H2O [cytosol]

8. t_Biomass
   Biomass [boundary] <=> Biomass [cytosol]

9. t_Butyrate
   Butyrate [boundary] <=> Butyrate [cytosol]

10. t_D-Lactate
   D-Lactate [boundary] <=> D-Lactate [cytosol]

11. t_Ethanol
   Ethanol [boundary] <=> Ethanol [cytosol]

12. t_Formate
   Formate [boundary] <=> Formate [cytosol]

13. t_H2
   H2 [boundary] <=> H2 [cytosol]

14. t_L-Lactate
   L-Lactate [boundary] <=> L-Lactate [cytosol]

15. t_Nitrite
   Nitrite [boundary] <=> Nitrite [cytosol]

16. t_Phosphate
   Phosphate [boundary] <=> Phosphate [cytosol]

17. t_Propionate
   Propionate [boundary] <=> Propionate [cytosol]

18. t_O2
   O2 [boundary] <=> O2 [cytosol]

19. t_D-Glucose
   D-Glucose [boundary] <=> D-Glucose [cytosol]

20. t_CO2
   CO2 [boundary] <=> CO2 [cytosol]

21. t_Acetate
   Acetate [boundary] <=> Acetate [cytosol]

22. t_Succinate
   Succinate [boundary] <=> Succinate [cytosol]

23. t_H2S
   H2S [boundary] <=> H2S [cytosol]

24. t_Fe2
   Fe2+ [boundary] <=> Fe2+ [cytosol]

25. t_fe3
   fe3 [boundary] <=> fe3 [cytosol]

26. t_Acetaldehyde
   Acetaldehyde [boundary] <=> Acetaldehyde [cytosol]

27. t_Adenosine
   Adenosine [boundary] <=> Adenosine [cytosol]

28. t_AMP
   AMP [boundary] <=> AMP [cytosol]

29. t_Amylotriose
   Amylotriose [boundary] <=> Amylotriose [cytosol]

30. t_BIOT
   BIOT [boundary] <=> BIOT [cytosol]

31. t_Choline
   Choline [boundary] <=> Choline [cytosol]

32. t_Cytidine
   Cytidine [boundary] <=> Cytidine [cytosol]

33. t_Cytosine
   Cytosine [boundary] <=> Cytosine [cytosol]

34. t_DAlanine
   D-Alanine [boundary] <=> D-Alanine [cytosol]

35. t_Deoxyadenosine
   Deoxyadenosine [boundary] <=> Deoxyadenosine [cytosol]

36. t_Deoxycytidine
   Deoxycytidine [boundary] <=> Deoxycytidine [cytosol]

37. t_Deoxyguanosine
   Deoxyguanosine [boundary] <=> Deoxyguanosine [cytosol]

38. t_Deoxyinosine
   Deoxyinosine [boundary] <=> Deoxyinosine [cytosol]

39. t_Deoxyuridine
   Deoxyuridine [boundary] <=> Deoxyuridine [cytosol]

40. t_DRibose
   D-Ribose [boundary] <=> D-Ribose [cytosol]

41. t_DSerine
   D-Serine [boundary] <=> D-Serine [cytosol]

42. t_Glycerol
   Glycerol [boundary] <=> Glycerol [cytosol]

43. t_GSH
   GSH [boundary] <=> GSH [cytosol]

44. t_Guanine
   Guanine [boundary] <=> Guanine [cytosol]

45. t_H2S2O3
   H2S2O3 [boundary] <=> H2S2O3 [cytosol]

46. t_Heme
   Heme [boundary] <=> Heme [cytosol]

47. t_Homocysteine
   Homocysteine [boundary] <=> Homocysteine [cytosol]

48. t_HYXN
   HYXN [boundary] <=> HYXN [cytosol]

49. t_Inosine
   Inosine [boundary] <=> Inosine [cytosol]

50. t_LACT
   LACT [boundary] <=> LACT [cytosol]

51. t_LAlanine
   L-Alanine [boundary] <=> L-Alanine [cytosol]

52. t_LArabinose
   L-Arabinose [boundary] <=> L-Arabinose [cytosol]

53. t_LArginine
   L-Arginine [boundary] <=> L-Arginine [cytosol]

54. t_LAsparagine
   L-Asparagine [boundary] <=> L-Asparagine [cytosol]

55. t_LAspartate
   L-Aspartate [boundary] <=> L-Aspartate [cytosol]

56. t_LCysteine
   L-Cysteine [boundary] <=> L-Cysteine [cytosol]

57. t_LGlutamate
   L-Glutamate [boundary] <=> L-Glutamate [cytosol]

58. t_LGlutamine
   L-Glutamine [boundary] <=> L-Glutamine [cytosol]

59. t_LHistidine
   L-Histidine [boundary] <=> L-Histidine [cytosol]

60. t_LInositol
   L-Inositol [boundary] <=> L-Inositol [cytosol]

61. t_LIsoleucine
   L-Isoleucine [boundary] <=> L-Isoleucine [cytosol]

62. t_LLeucine
   L-Leucine [boundary] <=> L-Leucine [cytosol]

63. t_LLysine
   L-Lysine [boundary] <=> L-Lysine [cytosol]

64. t_LMethionine
   L-Methionine [boundary] <=> L-Methionine [cytosol]

65. t_LPhenylalanine
   L-Phenylalanine [boundary] <=> L-Phenylalanine [cytosol]

66. t_LThreonine
   L-Threonine [boundary] <=> L-Threonine [cytosol]

67. t_LTryptophan
   L-Tryptophan [boundary] <=> L-Tryptophan [cytosol]

68. t_LTyrosine
   L-Tyrosine [boundary] <=> L-Tyrosine [cytosol]

69. t_LValine
   L-Valine [boundary] <=> L-Valine [cytosol]

70. t_Maltose
   Maltose [boundary] <=> Maltose [cytosol]

71. t_Niacin
   Niacin [boundary] <=> Niacin [cytosol]

72. t_Ornithine
   Ornithine [boundary] <=> Ornithine [cytosol]

73. t_PPi
   PPi [boundary] <=> PPi [cytosol]

74. t_Pyridoxol
   Pyridoxol [boundary] <=> Pyridoxol [cytosol]

75. t_XAN
   XAN [boundary] <=> XAN [cytosol]

76. t_1,3Propanediol
   1,3-Propanediol [boundary] <=> 1,3-Propanediol [cytosol]

77. t_5Deoxyadenosine
   5'-Deoxyadenosine [boundary] <=> 5'-Deoxyadenosine [cytosol]

78. t_Acetoacetate
   Acetoacetate [boundary] <=> Acetoacetate [cytosol]

79. t_BET
   BET [boundary] <=> BET [cytosol]

80. t_Calomide
   Calomide [boundary] <=> Calomide [cytosol]

81. t_Carnosine
   Carnosine [boundary] <=> Carnosine [cytosol]

82. t_Cbl
   Cbl [boundary] <=> Cbl [cytosol]

83. t_Citrate
   Citrate [boundary] <=> Citrate [cytosol]

84. t_CysGly
   Cys-Gly [boundary] <=> Cys-Gly [cytosol]

85. t_Glycine
   Glycine [boundary] <=> Glycine [cytosol]

86. t_Glycolaldehyde
   Glycolaldehyde [boundary] <=> Glycolaldehyde [cytosol]

87. t_LProline
   L-Proline [boundary] <=> L-Proline [cytosol]

88. t_Maltohexaose
   Maltohexaose [boundary] <=> Maltohexaose [cytosol]

89. t_Methanol
   Methanol [boundary] <=> Methanol [cytosol]

90. t_NAcetylDglucosamine
   N-Acetyl-D-glucosamine [boundary] <=> N-Acetyl-D-glucosamine [cytosol]

91. t_PM
   PM [boundary] <=> PM [cytosol]

92. t_Putrescine
   Putrescine [boundary] <=> Putrescine [cytosol]

93. t_Pyridoxal
   Pyridoxal [boundary] <=> Pyridoxal [cytosol]

94. t_Riboflavin
   Riboflavin [boundary] <=> Riboflavin [cytosol]

95. t_Sorbitol
   Sorbitol [boundary] <=> Sorbitol [cytosol]

96. t_Spermidine
   Spermidine [boundary] <=> Spermidine [cytosol]

97. t_Sucrose
   Sucrose [boundary] <=> Sucrose [cytosol]

98. t_Taurine
   Taurine [boundary] <=> Taurine [cytosol]

99. t_Thiamin
   Thiamin [boundary] <=> Thiamin [cytosol]

100. t_Thyminose
   Thyminose [boundary] <=> Thyminose [cytosol]

101. t_TRHL
   TRHL [boundary] <=> TRHL [cytosol]

102. t_Uracil
   Uracil [boundary] <=> Uracil [cytosol]

103. t_Uridine
   Uridine [boundary] <=> Uridine [cytosol]

104. t_Mn2+
   Mn2+ [boundary] <=> Mn2+ [cytosol]

105. t_Formaldehyde
   Formaldehyde [boundary] <=> Formaldehyde [cytosol]

106. t_Fumarate
   Fumarate [boundary] <=> Fumarate [cytosol]

107. t_Oxidized glutathione
   Oxidized glutathione [boundary] <=> Oxidized glutathione [cytosol]

108. t_Adenine
   Adenine [boundary] <=> Adenine [cytosol]

109. t_Nicotinamide
   Nicotinamide [boundary] <=> Nicotinamide [cytosol]

110. t_Co2+
   Co2+ [boundary] <=> Co2+ [cytosol]

111. t_D-Glutamate
   D-Glutamate [boundary] <=> D-Glutamate [cytosol]

112. t_Chorismate
   Chorismate [boundary] <=> Chorismate [cytosol]

113. t_Folate
   Folate [boundary] <=> Folate [cytosol]

114. t_N-Acetyl-D-mannosamine
   N-Acetyl-D-mannosamine [boundary] <=> N-Acetyl-D-mannosamine [cytosol]

115. t_Siroheme
   Siroheme [boundary] <=> Siroheme [cytosol]

116. t_Menaquinone 7
   Menaquinone 7 [boundary] <=> Menaquinone 7 [cytosol]

117. NADH dehydrogenase (menaquinone-7 & 4 protons), EC 1.6.5.3
   NADH [cytosol] + 5 H+ [cytosol] + Menaquinone 7 [cytosol] => NAD [cytosol] + mql7 [cytosol] + 4 H+ [extracellularC]

118. NADH dehydrogenase (Menaquinone 7 & 2 protons)
   NADH [cytosol] + 3 H+ [cytosol] + Menaquinone 7 [cytosol] => NAD [cytosol] + mql7 [cytosol] + 2 H+ [extracellularC]

119. t_2-Demethylmenaquinone 8
   2-Demethylmenaquinone 8 [boundary] <=> 2-Demethylmenaquinone 8 [cytosol]

120. NADH dehydrogenase (demethylmenaquinone-8 & 3 protons) (periplasm), EC 1.6.5.3
   NADH [cytosol] + 2-Demethylmenaquinone 8 [cytosol] + H+ [extracellularC] => NAD [cytosol] + 2-Demethylmenaquinol 8 [cytosol]

121. NADH dehydrogenase (demethylmenaquinone-8 & 2.8 protons), EC 1.6.5.3
   NADH [cytosol] + 3.8 H+ [cytosol] + 2-Demethylmenaquinone 8 [cytosol] => NAD [cytosol] + 2-Demethylmenaquinol 8 [cytosol] + 2.8 H+ [extracellularC]

122. t_Menaquinone 8
   Menaquinone 8 [boundary] <=> Menaquinone 8 [cytosol]

123. NADH dehydrogenase (menaquinone-8 & 3 protons) (periplasm), EC 1.6.5.3
   NADH [cytosol] + 4 H+ [cytosol] + Menaquinone 8 [cytosol] => NAD [cytosol] + Menaquinol 8 [cytosol] + 3 H+ [extracellularC]

124. NADH dehydrogenase (menaquinone-8 & 2 protons), EC 1.6.5.3
   NADH [cytosol] + 3 H+ [cytosol] + Menaquinone 8 [cytosol] => NAD [cytosol] + Menaquinol 8 [cytosol] + 2 H+ [extracellularC]

125. t_Ubiquinone-8
   Ubiquinone-8 [boundary] <=> Ubiquinone-8 [cytosol]

126. t_2-Oxobutyrate
   2-Oxobutyrate [boundary] <=> 2-Oxobutyrate [cytosol]

127. t_3MOP
   3MOP [boundary] <=> 3MOP [cytosol]

128. t_ABEE
   ABEE [boundary] <=> ABEE [cytosol]

129. t_Glycerol-3-phosphate
   Glycerol-3-phosphate [boundary] <=> Glycerol-3-phosphate [cytosol]

130. t_H+
   H+ [boundary] <=> H+ [cytosol]

131. t_indol
   indol [boundary] <=> indol [cytosol]

132. t_Nicotinamide ribonucleotide
   Nicotinamide ribonucleotide [boundary] <=> Nicotinamide ribonucleotide [cytosol]

133. t_PAN
   PAN [boundary] <=> PAN [cytosol]

134. t_Pyridoxal phosphate
   Pyridoxal phosphate [boundary] <=> Pyridoxal phosphate [cytosol]

135. t_Zn2+
   Zn2+ [boundary] <=> Zn2+ [cytosol]

136. t_1,2-Diacyl-sn-glycerol dioctadecanoyl
   1,2-Diacyl-sn-glycerol dioctadecanoyl [boundary] <=> 1,2-Diacyl-sn-glycerol dioctadecanoyl [cytosol]

137. t_meso-2,6-Diaminopimelate
   meso-2,6-Diaminopimelate [boundary] <=> meso-2,6-Diaminopimelate [cytosol]

138. t_L-Serine
   L-Serine [boundary] <=> L-Serine [cytosol]

139. t_D-Fructose
   D-Fructose [boundary] <=> D-Fructose [cytosol]

140. t_D-Mannose
   D-Mannose [boundary] <=> D-Mannose [cytosol]

141. t_beta D-Galactose
   beta D-Galactose [boundary] <=> beta D-Galactose [cytosol]

142. t_Arabinan
   Arabinan [boundary] <=> Arabinan [cytosol]

143. t_Starch
   Starch [boundary] <=> Starch [cytosol]

144. t_octanoate
   octanoate [boundary] <=> octanoate [cytosol]

145. t_Melibiose
   Melibiose [boundary] <=> Melibiose [cytosol]

146. t_Amylose
   Amylose [boundary] <=> Amylose [cytosol]

147. t_Raffinose_Melitose
   Melitose [boundary] <=> Melitose [cytosol]

148. t_Isovaleric_acid
   Isovaleric acid [boundary] <=> Isovaleric acid [cytosol]

149. t_H2O2
   H2O2 [boundary] <=> H2O2 [cytosol]

150. NADH dehydrogenase (ubiquinone-8 & 3 protons) (periplasm), EC 1.6.5.3
   NADH [cytosol] + 4 H+ [cytosol] + Ubiquinone-8 [cytosol] => NAD [cytosol] + Ubiquinol-8 [cytosol] + 3 H+ [extracellularC]

151. NADH:ubiquinone oxidoreductase, EC 1.6.5.3, 1.6.99.3
   QH2 [cytosol] => Q [cytosol] + 2 H+ [extracellularC]

152. NADH dehydrogenase (ubiquinone-8 & 4 protons), EC 1.6.5.3
   NADH [cytosol] + 5 H+ [cytosol] + Ubiquinone-8 [cytosol] => NAD [cytosol] + Ubiquinol-8 [cytosol] + 4 H+ [extracellularC]

153. NADH dehydrogenase (methylmenaquinone-7 & 4 protons), EC 1.6.5.3
   NADH [cytosol] + 5 H+ [cytosol] + methylmenaquinone 7 [cytosol] => NAD [cytosol] + methymenaquinol 7 [cytosol] + 4 H+ [extracellularC]

154. NADH dehydrogenase (ubiquinone-8 & 3.5 protons), EC 1.6.5.3
   NADH [cytosol] + 4.5 H+ [cytosol] + Ubiquinone-8 [cytosol] => NAD [cytosol] + Ubiquinol-8 [cytosol] + 3.5 H+ [extracellularC]

155. t_Sulfite
   Sulfite [boundary] <=> Sulfite [cytosol]

156. t_Nitrogen
   N2 [boundary] <=> N2 [cytosol]